Cardiolipin Biosynthesis CL(10:0/14:0/a-17:0/i-18:0) (SMP0177641, PW179333)

Organism: Homo sapiens
Category: Metabolic

Description
Cardiolipin (CL) is an important component of the inner mitochondrial membrane where it constitutes about 20% of the total lipid composition. It is essential for the optimal function of numerous enzymes that are involved in mitochondrial energy metabolism (Wikipedia). Cardiolipin biosynthesis occurs mainly in the mitochondria, but there also exists an alternative synthesis route for CDP-diacylglycerol that takes place in the endoplasmic reticulum. This second route may supplement this pathway. All membrane-localized enzymes are coloured dark green in the image. First, dihydroxyacetone phosphate (or glycerone phosphate) from glycolysis is used by the cytosolic enzyme glycerol-3-phosphate dehydrogenase [NAD(+)] to synthesize sn-glycerol 3-phosphate. Second, the mitochondrial outer membrane enzyme glycerol-3-phosphate acyltransferase esterifies an acyl-group to the sn-1 position of sn-glycerol 3-phosphate to form 1-acyl-sn-glycerol 3-phosphate (lysophosphatidic acid or LPA). Third, the enzyme 1-acyl-sn-glycerol-3-phosphate acyltransferase converts LPA into phosphatidic acid (PA or 1,2-diacyl-sn-glycerol 3-phosphate) by esterifying an acyl-group to the sn-2 position of the glycerol backbone. PA is then transferred to the inner mitochondrial membrane to continue cardiolipin synthesis. Fourth, magnesium-dependent phosphatidate cytidylyltransferase catalyzes the conversion of PA into CDP-diacylglycerol. Fifth, CDP-diacylglycerol--glycerol-3-phosphate 3-phosphatidyltransferase synthesizes phosphatidylglycerophosphate (PGP). Sixth, phosphatidylglycerophosphatase and protein-tyrosine phosphatase dephosphorylates PGP to form phosphatidylglycerol (PG). Last, cardiolipin synthase catalyzes the synthesis of cardiolipin by transferring a phosphatidyl group from a second CDP-diacylglycerol to PG. It requires a divalent metal cation cofactor.

Proteins
Glycerol-3-phosphate dehydrogenase [NAD(+)], cytoplasmic (GPD1, P21695); 1-Acyl-sn-glycerol-3-phosphate acyltransferase epsilon (AGPAT5, Q9NUQ2); Phosphatidate cytidylyltransferase 2 (CDS2, O95674); CDP-diacylglycerol--glycerol-3-phosphate 3-phosphatidyltransferase, mitochondrial (PGS1, Q32NB8); Phosphatidylglycerophosphatase and protein-tyrosine phosphatase 1 (PTPMT1, Q8WUK0); Cardiolipin synthase (CRLS1, Q9UJA2); Glycerol-3-phosphate acyltransferase

Genes in the diagram
GPAM

Metabolites
CDP-DG(10:0/14:0); CDP-DG(a-17:0/i-18:0); Coenzyme A; Cytidine monophosphate; Cytidine triphosphate; Decanoyl-CoA; Dihydroxyacetone phosphate; Glycerol 3-phosphate; Hydrogen Ion; LysoPA(10:0/0:0); NAD; NADH; PA(10:0/14:0); PG(16:0/16:0); PGP(10:0/14:0); Phosphate; Pyrophosphate; Tetradecanoyl-CoA ; Water

Reactions among these elements
1. Dihydroxyacetone phosphate + NADH => Glycerol 3-phosphate + NAD; enzyme: Glycerol-3-phosphate dehydrogenase [NAD(+)], cytoplasmic (GPD1)
2. Decanoyl-CoA + Glycerol 3-phosphate => Coenzyme A + LysoPA(10:0/0:0); enzyme: Glycerol-3-phosphate acyltransferase (GPAM), glycerol-3-phosphate acyltransferase
3. LysoPA(10:0/0:0) + Tetradecanoyl-CoA  => Coenzyme A + PA(10:0/14:0); enzyme: 1-Acyl-sn-glycerol-3-phosphate acyltransferase epsilon

References
PMID 16678169, PMID 21173190, PMID 22409430, PMID 16460752, PMID 24549054, PMID 7772607, PMID 14702039, PMID 17974005